One subsystem of Path2Models BMID000000140740, a genome-scale metabolic model of Burkholderia mallei (strain NCTC 10229): 3 reactions and 6 genes.
The model assigns no subsystems; reactions are grouped by the KEGG pathway of their KEGG reaction, so a group may be only a fragment of its pathway. Arrows are two-way because the pipeline did not curate directions.

- H(+) + D-alanyl-D-alanine + ADP + phosphate <=> 2 D-alanine zwitterion + ATP in the intracellular. D-alanine:D-alanine ligase (ADP-forming) (EC 6.3.2.4), encoded by BMA10229_A1329 or MetaCyc_GJI8_1329_MONOMER. KEGG R01150.
- pyruvate + D-glutamate <=> D-alanine zwitterion + 2-oxoglutarate in the intracellular. D-Alanine:2-oxoglutarate aminotransferase (EC 2.6.1.21), encoded by BMA10229_A1370 or MetaCyc_GJI8_1370_MONOMER. KEGG R01148.
- D-alanine zwitterion <=> L-alanine zwitterion in the intracellular. alanine racemase (EC 5.1.1.1), encoded by BMA10229_A3234 or MetaCyc_GJI8_3233_MONOMER. KEGG R00401.

Subsystem: D-Alanine metabolism